Transport, extracellular in Staphylococcus aureus M0045 (part 1 of 2)
Subsystem of AGORA2 Staphylococcus aureus M0045, a genome-scale metabolic model of Staphylococcus aureus M0045, version 2.01. It holds 191 reactions and 146 genes.

1. 2-Oxobutanoate transport via proton symport, reversible (2OBUTt2r)
   2-Oxobutanoate [extracellular space] + H+ [extracellular space] <-> 2-Oxobutanoate [cytosol] + H+ [cytosol]

2. Acetaldehyde Reversible Transport (ACALDt)
   Acetaldehyde [extracellular space] <-> Acetaldehyde [cytosol]
   MetaNetX MNXR95212

3. N-Acetyl-D-glucosamine transport via PEP:Pyr PTS (ACGApts), EC 2.7.1.69
   N-acetyl-D-glucosamine [extracellular space] + Phosphoenolpyruvate [cytosol] -> N-acetyl-D-glucosamine 6-phosphate(2-) [cytosol] + Pyruvate [cytosol]
   Genes: (SWI_RS04540 or SWI_RS10700) and unknown gene and SWI_RS14590 and (SWI_RS10700 or SWI_RS04540)
   MetaNetX MNXR81468

4. N-acetylneuraminic acid uptake via ABC transporter (ACNAMabc)
   N-acetylneuraminate [extracellular space] + ATP [cytosol] + H2O [cytosol] -> N-acetylneuraminate [cytosol] + ADP [cytosol] + H+ [cytosol] + phosphate [cytosol]

5. R acetoin diffusion (ACTNdiff)
   (R)-Acetoin [extracellular space] <-> (R)-Acetoin [cytosol]

6. acetate transporter (ACtr)
   Acetate [extracellular space] <-> Acetate [cytosol]

7. Adenosine Transport Cnt3 (ADNCNT3tc)
   Adenosine [extracellular space] + H+ [extracellular space] <-> Adenosine [cytosol] + H+ [cytosol]
   Genes: SWI_RS11915
   MetaNetX MNXR491

8. 2-oxoglutarate reversible transport via symport (AKGt2r)
   2-Oxoglutarate [extracellular space] + H+ [extracellular space] <-> 2-Oxoglutarate [cytosol] + H+ [cytosol]
   Genes: SWI_RS09380
   MetaNetX MNXR599

9. L-alanyl-L-aspartate transport via ABC system (ALAASPabc)
   L-alanyl-L-aspartate [extracellular space] + ATP [cytosol] + H2O [cytosol] -> ADP [cytosol] + L-alanyl-L-aspartate [cytosol] + H+ [cytosol] + phosphate [cytosol]
   Genes: (SWI_RS14135 or SWI_RS14155) or (SWI_RS14125 or SWI_RS14165) or (SWI_RS14150 or SWI_RS14130) or SWI_RS08265 or (SWI_RS10560 or SWI_RS14145 or SWI_RS14140)
   MetaNetX MNXR66728

10. L-alanyl-L-glutamine transport via ABC system (ALAGLNabc)
   L-alanyl-L-glutamine [extracellular space] + ATP [cytosol] + H2O [cytosol] -> ADP [cytosol] + L-alanyl-L-glutamine [cytosol] + H+ [cytosol] + phosphate [cytosol]
   Genes: (SWI_RS14135 or SWI_RS14155) or (SWI_RS14165 or SWI_RS14125) or (SWI_RS14150 or SWI_RS14130) or SWI_RS08265 or (SWI_RS14140 or SWI_RS14145 or SWI_RS10560)
   MetaNetX MNXR66733

11. L-alanyl-L-glutamate transport via ABC system (ALAGLUabc)
   L-alanyl-L-glutamate [extracellular space] + ATP [cytosol] + H2O [cytosol] -> ADP [cytosol] + L-alanyl-L-glutamate [cytosol] + H+ [cytosol] + phosphate [cytosol]
   Genes: (SWI_RS14155 or SWI_RS14135) or (SWI_RS14125 or SWI_RS14165) or (SWI_RS14130 or SWI_RS14150) or SWI_RS08265 or (SWI_RS10560 or SWI_RS14145 or SWI_RS14140)
   MetaNetX MNXR27782

12. L-alanylglycine transport via ABC system (ALAGLYabc)
   L-alanylglycine [extracellular space] + ATP [cytosol] + H2O [cytosol] -> ADP [cytosol] + L-alanylglycine [cytosol] + H+ [cytosol] + phosphate [cytosol]
   Genes: (SWI_RS14155 or SWI_RS14135) or (SWI_RS14125 or SWI_RS14165) or (SWI_RS14150 or SWI_RS14130) or SWI_RS08265 or (SWI_RS14140 or SWI_RS14145 or SWI_RS10560)
   MetaNetX MNXR66734

13. L-alanyl-L-histidine transport via ABC system (ALAHISabc)
   L-alanyl-L-histidine [extracellular space] + ATP [cytosol] + H2O [cytosol] -> ADP [cytosol] + L-alanyl-L-histidine [cytosol] + H+ [cytosol] + phosphate [cytosol]
   Genes: (SWI_RS14155 or SWI_RS14135) or (SWI_RS14125 or SWI_RS14165) or (SWI_RS14130 or SWI_RS14150) or SWI_RS08265 or (SWI_RS10560 or SWI_RS14140 or SWI_RS14145)
   MetaNetX MNXR66735

14. L-alanyl-L-leucine transport via ABC system (ALALEUabc)
   L-alanyl-L-leucine [extracellular space] + ATP [cytosol] + H2O [cytosol] -> ADP [cytosol] + L-alanyl-L-leucine [cytosol] + H+ [cytosol] + phosphate [cytosol]
   Genes: (SWI_RS14135 or SWI_RS14155) or (SWI_RS14125 or SWI_RS14165) or (SWI_RS14150 or SWI_RS14130) or SWI_RS08265 or (SWI_RS10560 or SWI_RS14145 or SWI_RS14140)
   MetaNetX MNXR66736

15. Transport of Alanine via Pat4 (ALAPAT4te)
   L-alanine [extracellular space] <-> L-alanine [cytosol]
   Genes: 1157007.3.48.peg or 1157007.3.770.peg

16. L-alanyl-L-threonine transport via ABC system (ALATHRabc)
   L-alanyl-L-threonine [extracellular space] + ATP [cytosol] + H2O [cytosol] -> ADP [cytosol] + L-alanyl-L-threonine [cytosol] + H+ [cytosol] + phosphate [cytosol]
   Genes: (SWI_RS14135 or SWI_RS14155) or (SWI_RS14165 or SWI_RS14125) or (SWI_RS14150 or SWI_RS14130) or SWI_RS08265 or (SWI_RS10560 or SWI_RS14140 or SWI_RS14145)
   MetaNetX MNXR79909

17. L-alanine transport in via proton symport (ALAt2)
   L-alanine [extracellular space] + H+ [extracellular space] -> L-alanine [cytosol] + H+ [cytosol]
   Genes: SWI_RS16340

18. Alanine-Sodium Symporter (ALAt4)
   L-alanine [extracellular space] + Sodium [extracellular space] -> L-alanine [cytosol] + Sodium [cytosol]
   Genes: SWI_RS14250
   MetaNetX MNXR95692

19. arbutin transport via PEP:Pyr PTS (ARBTpts)
   Arbutin [extracellular space] + Phosphoenolpyruvate [cytosol] -> Arbutin 6-phosphate [cytosol] + Pyruvate [cytosol]
   Genes: unknown genes and SWI_RS14590 and unknown gene
   MetaNetX MNXR27756

20. L-arabinose transport via ABC system (ARBabc), EC 3.6.3.17
   L-arabinose [extracellular space] + ATP [cytosol] + H2O [cytosol] -> ADP [cytosol] + L-arabinose [cytosol] + H+ [cytosol] + phosphate [cytosol]
   Genes: SWI_RS10445
   MetaNetX MNXR774

21. L-arginine transport via ABC system (ARGabc), EC 3.6.3.21
   L-arginine [extracellular space] + ATP [cytosol] + H2O [cytosol] -> ADP [cytosol] + L-arginine [cytosol] + H+ [cytosol] + phosphate [cytosol]
   Genes: 1157007.3.205_30.peg
   MetaNetX MNXR785

22. Y+Lat2 Utilized Transport (r1667)
   L-arginine [extracellular space] + Ornithine [cytosol] <-> L-arginine [cytosol] + Ornithine [extracellular space]
   Genes: 1157007.3.1099.peg or 1157007.3.2193.peg or 1157007.3.961.peg
   MetaNetX MNXR30738

23. arsenobetaine transport in via ABC system (ARSENBabc)
   Arsenobetaine [extracellular space] + ATP [cytosol] + H2O [cytosol] -> ADP [cytosol] + Arsenobetaine [cytosol] + H+ [cytosol] + phosphate [cytosol]
   Genes: unknown gene and SWI_RS12910 and unknown gene
   MetaNetX MNXR79898

24. arsenobetaine transport in via proton symport (ARSENBt2)
   Arsenobetaine [extracellular space] + H+ [extracellular space] <-> Arsenobetaine [cytosol] + H+ [cytosol]
   Genes: SWI_RS16305 or SWI_RS06905
   MetaNetX MNXR79899

25. arsenite transport via diffusion (ASO3t)
   arsenite [extracellular space] <-> arsenite [cytosol]
   Genes: SWI_RS04765
   MetaNetX MNXR854

26. Arsenate transport via permease (ASO4t)
   arsenate [extracellular space] <-> arsenate [cytosol]
   Genes: SWI_RS04765
   MetaNetX MNXR66725

27. L-aspartate reversible transport via proton symport (ASPt2r)
   L-aspartate [extracellular space] + H+ [extracellular space] <-> L-aspartate [cytosol] + H+ [cytosol]
   Genes: SWI_RS07855
   MetaNetX MNXR873

28. Biotin transport via ABC system (BTNabc)
   ATP [cytosol] + Biotin [extracellular space] + H2O [cytosol] -> ADP [cytosol] + Biotin [cytosol] + H+ [cytosol] + phosphate [cytosol]
   MetaNetX MNXR27598

29. Benzamide transport via proton symport (BZAMt2r)
   Benzamide [extracellular space] + H+ [extracellular space] <-> Benzamide [cytosol] + H+ [cytosol]

30. beta-glucuronidase reaction product export Benzoate (BZte)
   benzoate [cytosol] -> benzoate [extracellular space]

31. Calcium transport via proton antiport, irreversible (CAt4i)
   calcium(2+) [extracellular space] + H+ [cytosol] -> calcium(2+) [cytosol] + H+ [extracellular space]
   MetaNetX MNXR1036

32. cadmium transport out via ABC system (CD2abc1), EC 3.6.3.3, 3.6.3.46
   ATP [cytosol] + Cadmium [cytosol] + H2O [cytosol] -> ADP [cytosol] + Cadmium [extracellular space] + H+ [cytosol] + phosphate [cytosol]
   Genes: SWI_RS08705
   MetaNetX MNXR19981

33. L-cysteinylglycine transport via ABC system (CGLYabc)
   ATP [cytosol] + L-cysteinylglycine [extracellular space] + H2O [cytosol] -> ADP [cytosol] + L-cysteinylglycine [cytosol] + H+ [cytosol] + phosphate [cytosol]
   Genes: (SWI_RS14155 or SWI_RS14135) or (SWI_RS14125 or SWI_RS14165) or (SWI_RS14150 or SWI_RS14130) or SWI_RS08265 or (SWI_RS10560 or SWI_RS14140 or SWI_RS14145)
   MetaNetX MNXR1130

34. choline transport via ABC system (CHLabc)
   ATP [cytosol] + Choline [extracellular space] + H2O [cytosol] -> ADP [cytosol] + Choline [cytosol] + H+ [cytosol] + phosphate [cytosol]
   Genes: (SWI_RS08175 and SWI_RS08170 and SWI_RS08165 and SWI_RS08160) or SWI_RS12915
   MetaNetX MNXR1145

35. choline transport via proton symport, reversible (CHLt2r)
   Choline [extracellular space] + H+ [extracellular space] <-> Choline [cytosol] + H+ [cytosol]
   Genes: SWI_RS08985
   MetaNetX MNXR1146

36. Choline ABC transport (CHOLabc)
   ATP [cytosol] + Choline sulfate [extracellular space] + H2O [cytosol] -> ADP [cytosol] + Choline sulfate [cytosol] + H+ [cytosol] + phosphate [cytosol]
   Genes: SWI_RS08160 and SWI_RS08175 and SWI_RS08165 and SWI_RS08170
   MetaNetX MNXR1157

37. CO2 Transporter via Diffusion (CO2t)
   CO2 [extracellular space] <-> CO2 [cytosol]
   MetaNetX MNXR96810

38. cobalt transport in/out via permease (no H+) (COBALTt5)
   Co2+ [cytosol] <-> Co2+ [extracellular space]
   Genes: SWI_RS07675 or SWI_RS07825
   MetaNetX MNXR82021

39. L-carnitine transport via ABC system (CRNabc)
   ATP [cytosol] + L-Carnitine [extracellular space] + H2O [cytosol] -> ADP [cytosol] + L-Carnitine [cytosol] + H+ [cytosol] + phosphate [cytosol]
   Genes: SWI_RS08175 and SWI_RS08170 and SWI_RS08165 and SWI_RS08160
   MetaNetX MNXR93923

40. Crotono-betaine ABC transport (CTBTabc)
   ATP [cytosol] + crotonobetaine [extracellular space] + H2O [cytosol] -> ADP [cytosol] + crotonobetaine [cytosol] + H+ [cytosol] + phosphate [cytosol]
   Genes: unknown gene and SWI_RS12910 and unknown gene
   MetaNetX MNXR1315

41. L-cysteine transport via ABC system (CYSabc), EC 3.6.3.21
   ATP [cytosol] + L-cysteine [extracellular space] + H2O [cytosol] -> ADP [cytosol] + L-cysteine [cytosol] + H+ [cytosol] + phosphate [cytosol]
   Genes: SWI_RS08005
   MetaNetX MNXR1366

42. cytidine transport in via proton symport (CYTDt2)
   Cytidine [extracellular space] + H+ [extracellular space] -> Cytidine [cytosol] + H+ [cytosol]
   Genes: SWI_RS11915
   MetaNetX MNXR97044

43. Cytidine Transport in via Sodium Symport (CYTDt4)
   Cytidine [extracellular space] + Sodium [extracellular space] -> Cytidine [cytosol] + Sodium [cytosol]
   Genes: SWI_RS10925
   MetaNetX MNXR97045

44. diacetyl transport out via proton antiport (DACTt3)
   Diacetyl [cytosol] + H+ [extracellular space] -> Diacetyl [extracellular space] + H+ [cytosol]

45. deoxyadenosine transport in via proton symport reversible (DADNt2r)
   2-deoxyadenosine [extracellular space] + H+ [extracellular space] <-> 2-deoxyadenosine [cytosol] + H+ [cytosol]
   Genes: SWI_RS11915 and unknown gene
   MetaNetX MNXR1406

46. D-Alanine Transport via Proton Symport (DALAt2r)
   D-alanine [extracellular space] + H+ [extracellular space] <-> D-alanine [cytosol] + H+ [cytosol]
   Genes: (SWI_RS08125 or SWI_RS04395) or SWI_RS16340 or (unknown gene and (SWI_RS08125 or SWI_RS04395))
   MetaNetX MNXR97135

47. deoxycytidine transport in via proton symport reversible (DCYTt2r)
   Deoxycytidine [extracellular space] + H+ [extracellular space] <-> Deoxycytidine [cytosol] + H+ [cytosol]
   Genes: SWI_RS11915
   MetaNetX MNXR1480

48. Gemcitabine (2,2-difluorodeoxycytidine) Purine nucleoside ABC transporter (DFDCYTDabc)
   ATP [cytosol] + Gemcitabine [extracellular space] + H2O [cytosol] -> ADP [cytosol] + Gemcitabine [cytosol] + H+ [cytosol] + phosphate [cytosol]

49. 2,2-Difluorodeoxyuridine export (DFDURIte)
   2,2-Difluorodeoxyuridine [cytosol] -> 2,2-Difluorodeoxyuridine [extracellular space]

50. deoxyguanosine transport in via proton symport (DGSNt2)
   Deoxyguanosine [extracellular space] + H+ [extracellular space] -> Deoxyguanosine [cytosol] + H+ [cytosol]
   Genes: SWI_RS11915
   MetaNetX MNXR1529

51. deoxyinosine transport in via proton symport (DINSt2)
   Deoxyinosine [extracellular space] + H+ [extracellular space] -> Deoxyinosine [cytosol] + H+ [cytosol]
   Genes: SWI_RS11915
   MetaNetX MNXR1603

52. Deoxyribose transport via ABC system (DRIBabc)
   ATP [cytosol] + 2-deoxy-D-ribose [extracellular space] + H2O [cytosol] -> ADP [cytosol] + 2-deoxy-D-ribose [cytosol] + H+ [cytosol] + phosphate [cytosol]
   Genes: unknown gene and SWI_RS10720 and unknown genes
   MetaNetX MNXR53371

53. d_Serine transport via proton symport (DSERt2r)
   H+ [extracellular space] + D-serine [extracellular space] <-> H+ [cytosol] + D-serine [cytosol]
   Genes: SWI_RS04395 or SWI_RS08125
   MetaNetX MNXR1803

54. deoxyuridine transport in via proton symport (DURIt2)
   Deoxyuridine [extracellular space] + H+ [extracellular space] -> Deoxyuridine [cytosol] + H+ [cytosol]
   Genes: SWI_RS11915
   MetaNetX MNXR1815

55. D-Lactate Transport via Proton Symport (D_LACt2)
   H+ [extracellular space] + D-lactate [extracellular space] <-> H+ [cytosol] + D-lactate [cytosol]
   MetaNetX MNXR97838

56. ethanol reversible transport via proton symport (ETOHt2r)
   Ethanol [extracellular space] + H+ [extracellular space] <-> Ethanol [cytosol] + H+ [cytosol]

57. Fucose 1-phosphate transport via phosphate antiport (F1PPt)
   L-Fucose 1-phosphate [extracellular space] + 2 phosphate [cytosol] <-> L-Fucose 1-phosphate [cytosol] + 2 phosphate [extracellular space]
   Genes: SWI_RS10485
   MetaNetX MNXR2335

58. iron (II) transport via ABC system (FE2abc)
   ATP [cytosol] + Fe2+ [extracellular space] + H2O [cytosol] -> ADP [cytosol] + Fe2+ [cytosol] + H+ [cytosol] + phosphate [cytosol]
   Genes: SWI_RS08830 or SWI_RS08670
   MetaNetX MNXR2211

59. iron (III) transport via ABC system (FE3abc), EC 3.6.3.30
   ATP [cytosol] + Fe3+ [extracellular space] + H2O [cytosol] -> ADP [cytosol] + Fe3+ [cytosol] + H+ [cytosol] + phosphate [cytosol]
   MetaNetX MNXR2227

60. iron III transport (FE3t4)
   Fe3+ [extracellular space] -> Fe3+ [cytosol]
   Genes: SWI_RS11070 and SWI_RS11075
   MetaNetX MNXR2228

61. Ferrichrome transport via ABC module (FECRMabc)
   ATP [cytosol] + Ferrichrome [extracellular space] + H2O [cytosol] -> ADP [cytosol] + Ferrichrome [cytosol] + H+ [cytosol] + phosphate [cytosol]
   Genes: (SWI_RS12975 and SWI_RS12980 and (SWI_RS12965 or SWI_RS12970)) or (SWI_RS12540 and unknown genes or (SWI_RS06855 and SWI_RS06860) or (SWI_RS09960 or SWI_RS06865 or SWI_RS14365)
   MetaNetX MNXR2233

62. iron (III) dicitrate transport via ABC system (FEDCabc)
   ATP [cytosol] + 2 Citrate [extracellular space] + Fe3+ [extracellular space] + H2O [cytosol] -> ADP [cytosol] + 2 Citrate [cytosol] + Fe3+ [cytosol] + H+ [cytosol] + phosphate [cytosol]
   Genes: SWI_RS12355
   MetaNetX MNXR2236

63. Folate Transport by ABCa11 (FOLABCCte)
   ATP [cytosol] + Folate [cytosol] + H2O [cytosol] -> ADP [cytosol] + Folate [extracellular space] + H+ [cytosol] + phosphate [cytosol]
   Genes: 1157007.3.556_27.peg

64. formate transport in via proton symport (FORt2r)
   Formate [extracellular space] + H+ [extracellular space] <-> Formate [cytosol] + H+ [cytosol]
   Genes: SWI_RS07950 or SWI_RS10890
   MetaNetX MNXR2278

65. D-fructose transport via PEP:Pyr PTS (FRUpts)
   D-Fructose [extracellular space] + Phosphoenolpyruvate [cytosol] -> D-Fructose 1-phosphate [cytosol] + Pyruvate [cytosol]
   Genes: SWI_RS12805 and SWI_RS14590 and unknown gene and SWI_RS12805 and SWI_RS12805
   MetaNetX MNXR82881

66. Glucose-6-phosphate transport via phosphate antiport (G6Pt6_2)
   D-Glucose 6-phosphate [extracellular space] + 2 phosphate [cytosol] -> D-Glucose 6-phosphate [cytosol] + 2 phosphate [extracellular space]
   Genes: SWI_RS10485
   MetaNetX MNXR69086

67. Galactitol transport via PEP:Pyr PTS (GALTpts)
   galactitol [extracellular space] + Phosphoenolpyruvate [cytosol] -> Galactitol 1-phosphate [cytosol] + Pyruvate [cytosol]
   Genes: SWI_RS10605 and SWI_RS10600 and SWI_RS14590 and unknown gene and SWI_RS10610
   MetaNetX MNXR2532

68. D-galactose transport via ABC system (GALabc), EC 3.6.3.17
   ATP [cytosol] + D-Galactose [extracellular space] + H2O [cytosol] -> ADP [cytosol] + D-Galactose [cytosol] + H+ [cytosol] + phosphate [cytosol]
   MetaNetX MNXR50923

69. D-glucosamine transport via PEP:Pyr PTS (GAMpts)
   D-Glucosamine [extracellular space] + Phosphoenolpyruvate [cytosol] -> D-Glucosamine 6-phosphate [cytosol] + Pyruvate [cytosol]
   Genes: SWI_RS14590 and unknown gene
   MetaNetX MNXR2545

70. gbbtn[c] ABC transport (GBBTNabc)
   ATP [cytosol] + gamma-butyrobetaine [extracellular space] + H2O [cytosol] -> ADP [cytosol] + gamma-butyrobetaine [cytosol] + H+ [cytosol] + phosphate [cytosol]
   Genes: unknown genes and SWI_RS12910
   MetaNetX MNXR93926

71. D-gluconate transport via proton symport, reversible (GLCNt2r)
   D-gluconate [extracellular space] + H+ [extracellular space] <-> D-gluconate [cytosol] + H+ [cytosol]
   Genes: SWI_RS08440
   MetaNetX MNXR2667

72. D-glucose transport via ABC system (GLCabc), EC 3.6.3.17
   ATP [cytosol] + D-glucose [extracellular space] + H2O [cytosol] -> ADP [cytosol] + D-glucose [cytosol] + H+ [cytosol] + phosphate [cytosol]
   Genes: SWI_RS10445
   MetaNetX MNXR93922

73. D-glucose transport via PEP:Pyr PTS (GLCpts)
   D-glucose [extracellular space] + Phosphoenolpyruvate [cytosol] -> D-Glucose 6-phosphate [cytosol] + Pyruvate [cytosol]
   Genes: ((SWI_RS10325 or SWI_RS08610) and (SWI_RS08610 or SWI_RS10325 or SWI_RS16660) and (SWI_RS10325 or SWI_RS08610)) or ((SWI_RS10325 or SWI_RS16660 or SWI_RS08610) and (SWI_RS10325 or SWI_RS08610) and SWI_RS14590 and unknown gene and (SWI_RS08610 or SWI_RS10325)) or (SWI_RS10585 and SWI_RS10585)
   MetaNetX MNXR93928

74. L-glutamine transport via ABC system (GLNabc), EC 3.6.3.21
   ATP [cytosol] + L-glutamine [extracellular space] + H2O [cytosol] -> ADP [cytosol] + L-glutamine [cytosol] + H+ [cytosol] + phosphate [cytosol]
   Genes: 1157007.3.204_24.peg
   MetaNetX MNXR2704

75. L-glutamate transport via ABC system (GLUabc), EC 3.6.3.21
   ATP [cytosol] + L-glutamate [extracellular space] + H2O [cytosol] -> ADP [cytosol] + L-glutamate [cytosol] + H+ [cytosol] + phosphate [cytosol]
   Genes: SWI_RS05210
   MetaNetX MNXR39726

76. L-glutamate transport via proton symport, reversible (GLUt2r)
   L-glutamate [extracellular space] + H+ [extracellular space] <-> L-glutamate [cytosol] + H+ [cytosol]
   Genes: SWI_RS07855
   MetaNetX MNXR31615

77. Glycyl-L-asparagine transport via ABC system (GLYASNabc)
   ATP [cytosol] + Glycyl-L-asparagine [extracellular space] + H2O [cytosol] -> ADP [cytosol] + Glycyl-L-asparagine [cytosol] + H+ [cytosol] + phosphate [cytosol]
   Genes: (SWI_RS14155 or SWI_RS14135) or (SWI_RS14125 or SWI_RS14165) or (SWI_RS14150 or SWI_RS14130) or SWI_RS08265 or (SWI_RS14140 or SWI_RS14145 or SWI_RS10560)
   MetaNetX MNXR66738

78. Glycyl-L-aspartate transport via ABC system (GLYASPabc)
   ATP [cytosol] + Glycyl-L-aspartate [extracellular space] + H2O [cytosol] -> ADP [cytosol] + Glycyl-L-aspartate [cytosol] + H+ [cytosol] + phosphate [cytosol]
   Genes: (SWI_RS14135 or SWI_RS14155) or (SWI_RS14125 or SWI_RS14165) or (SWI_RS14150 or SWI_RS14130) or SWI_RS08265 or (SWI_RS10560 or SWI_RS14140 or SWI_RS14145)
   MetaNetX MNXR66732

79. Glycine betaine transport via ABC system (GLYBabc)
   ATP [cytosol] + glycine betaine [extracellular space] + H2O [cytosol] -> ADP [cytosol] + glycine betaine [cytosol] + H+ [cytosol] + phosphate [cytosol]
   Genes: unknown genes and SWI_RS12910) or SWI_RS12910
   MetaNetX MNXR2744

80. Glycine betaine transport via proton symport, reversible (GLYBt2r)
   glycine betaine [extracellular space] + H+ [extracellular space] <-> glycine betaine [cytosol] + H+ [cytosol]
   Genes: SWI_RS16305 or SWI_RS06905
   MetaNetX MNXR2745

81. glycerol-3-phosphate transport in via proton symport irreversible (GLYC3Pti)
   Glycerol 3-phosphate [extracellular space] + H+ [extracellular space] -> Glycerol 3-phosphate [cytosol] + H+ [cytosol]
   Genes: SWI_RS11040

82. Gly-Cys ABC transporter (GLYCYSabc)
   ATP [cytosol] + Gly-Cys [extracellular space] + H2O [cytosol] -> ADP [cytosol] + Gly-Cys [cytosol] + H+ [cytosol] + phosphate [cytosol]
   Genes: (SWI_RS14135 or SWI_RS14155) or (SWI_RS14125 or SWI_RS14165) or (SWI_RS14150 or SWI_RS14130) or SWI_RS08265 or (SWI_RS10560 or SWI_RS14140 or SWI_RS14145)
   MetaNetX MNXR29608

83. Glycerol Transport via Channel (GLYCt)
   Glycerol [cytosol] <-> Glycerol [extracellular space]
   Genes: SWI_RS16050
   MetaNetX MNXR100343

84. Glycyl-L-glutamine transport via ABC system (GLYGLNabc)
   ATP [cytosol] + Glycyl-L-glutamine [extracellular space] + H2O [cytosol] -> ADP [cytosol] + Glycyl-L-glutamine [cytosol] + H+ [cytosol] + phosphate [cytosol]
   Genes: (SWI_RS14155 or SWI_RS14135) or (SWI_RS14165 or SWI_RS14125) or (SWI_RS14130 or SWI_RS14150) or SWI_RS08265 or (SWI_RS14145 or SWI_RS14140 or SWI_RS10560)
   MetaNetX MNXR66739

85. Glycyl-L-glutamate transport via ABC system (GLYGLUabc)
   ATP [cytosol] + Glycyl-L-glutamate [extracellular space] + H2O [cytosol] -> ADP [cytosol] + Glycyl-L-glutamate [cytosol] + H+ [cytosol] + phosphate [cytosol]
   Genes: (SWI_RS14135 or SWI_RS14155) or (SWI_RS14125 or SWI_RS14165) or (SWI_RS14130 or SWI_RS14150) or SWI_RS08265 or (SWI_RS14140 or SWI_RS14145 or SWI_RS10560)
   MetaNetX MNXR66729

86. Transport of Glycylleucine by the Apical Pept1 Amino Acid Transporters (GLYLEUPEPT1tc)
   Glycylleucine [extracellular space] + H+ [extracellular space] -> Glycylleucine [cytosol] + H+ [cytosol]
   Genes: (SWI_RS14135 or SWI_RS14155) or (SWI_RS14125 or SWI_RS14165) or (SWI_RS14130 or SWI_RS14150) or SWI_RS08265 or (SWI_RS14145 or SWI_RS14140 or SWI_RS10560)
   MetaNetX MNXR100350

87. Glycyl-L-methionine transport via ABC system (GLYMETabc)
   ATP [cytosol] + Glycyl-L-methionine [extracellular space] + H2O [cytosol] -> ADP [cytosol] + Glycyl-L-methionine [cytosol] + H+ [cytosol] + phosphate [cytosol]
   Genes: (SWI_RS14135 or SWI_RS14155) or (SWI_RS14125 or SWI_RS14165) or (SWI_RS14130 or SWI_RS14150) or SWI_RS08265 or (SWI_RS10560 or SWI_RS14145 or SWI_RS14140)
   MetaNetX MNXR66730

88. Glycyl-L-phenylalanine transport via ABC system (GLYPHEabc)
   ATP [cytosol] + Glycylphenylalanine [extracellular space] + H2O [cytosol] -> ADP [cytosol] + Glycylphenylalanine [cytosol] + H+ [cytosol] + phosphate [cytosol]
   Genes: (SWI_RS14135 or SWI_RS14155) or (SWI_RS14125 or SWI_RS14165) or (SWI_RS14150 or SWI_RS14130) or SWI_RS08265 or (SWI_RS14140 or SWI_RS14145 or SWI_RS10560)
   MetaNetX MNXR29610